# Cardiolipin Biosynthesis CL(16:0/19:0/i-21:0/a-25:0) (SMP0206899)

Organism: Homo sapiens
Category: Metabolite Pathway / Metabolic

## Summary
Cardiolipin (CL) is an important component of the inner mitochondrial membrane where it constitutes about 20% of the total lipid composition. It is essential for the optimal function of numerous enzymes that are involved in mitochondrial energy metabolism (Wikipedia). Cardiolipin biosynthesis occurs mainly in the mitochondria, but there also exists an alternative synthesis route for CDP-diacylglycerol that takes place in the endoplasmic reticulum. This second route may supplement this pathway. All membrane-localized enzymes are coloured dark green in the image. First, dihydroxyacetone phosphate (or glycerone phosphate) from glycolysis is used by the cytosolic enzyme glycerol-3-phosphate dehydrogenase [NAD(+)] to synthesize sn-glycerol 3-phosphate. Second, the mitochondrial outer membrane enzyme glycerol-3-phosphate acyltransferase esterifies an acyl-group to the sn-1 position of sn-glycerol 3-phosphate to form 1-acyl-sn-glycerol 3-phosphate (lysophosphatidic acid or LPA). Third, the enzyme 1-acyl-sn-glycerol-3-phosphate acyltransferase converts LPA into phosphatidic acid (PA or 1,2-diacyl-sn-glycerol 3-phosphate) by esterifying an acyl-group to the sn-2 position of the glycerol backbone. PA is then transferred to the inner mitochondrial membrane to continue cardiolipin synthesis. Fourth, magnesium-dependent phosphatidate cytidylyltransferase catalyzes the conversion of PA into CDP-diacylglycerol. Fifth, CDP-diacylglycerol--glycerol-3-phosphate 3-phosphatidyltransferase synthesizes phosphatidylglycerophosphate (PGP). Sixth, phosphatidylglycerophosphatase and protein-tyrosine phosphatase dephosphorylates PGP to form phosphatidylglycerol (PG). Last, cardiolipin synthase catalyzes the synthesis of cardiolipin by transferring a phosphatidyl group from a second CDP-diacylglycerol to PG. It requires a divalent metal cation cofactor.

## Proteins
Glycerol-3-phosphate dehydrogenase [NAD(+)], cytoplasmic (GPD1, P21695); 1-Acyl-sn-glycerol-3-phosphate acyltransferase epsilon (AGPAT5, Q9NUQ2); Phosphatidate cytidylyltransferase 2 (CDS2, O95674); CDP-diacylglycerol--glycerol-3-phosphate 3-phosphatidyltransferase, mitochondrial (PGS1, Q32NB8); Phosphatidylglycerophosphatase and protein-tyrosine phosphatase 1 (PTPMT1, Q8WUK0); Cardiolipin synthase (CRLS1, Q9UJA2)

## Metabolites
CDP-DG(i-21:0/a-25:0); Cytidine monophosphate; Cytidine triphosphate; Dihydroxyacetone phosphate; Glycerol 3-phosphate; LysoPA(16:0/0:0); NAD; NADH; Nonadecanoyl-CoA; PG(16:0/16:0); PGP(16:0/19:0)

## Reactions among these elements
1. Dihydroxyacetone phosphate + NADH => Glycerol 3-phosphate + NAD; catalysed by Glycerol-3-phosphate dehydrogenase [NAD(+)], cytoplasmic (GPD1)

## References
PMID 16678169, PMID 21173190, PMID 22409430, PMID 18238778, PMID 16460752, PMID 24549054, PMID 7772607, PMID 14702039, PMID 17974005